A KEGG organism pathway
Organism: Herbaspirillum sp. DW155 (Prokaryotes > Bacteria > Betaproteobacteria > Herbaspirillum)
The steps and any description are KEGG's general ones. This genome's genes are matched to them by orthology.

[Reaction sequence 1]
Step 1: Benzoate => (1R,6S)-1,6-Dihydroxycyclohexa-2,4-diene-1-carboxylate. Benzoate + NADH + H+ + Oxygen <=> (1R,6S)-1,6-Dihydroxycyclohexa-2,4-diene-1-carboxylate + NAD+ (R05621, EC 1.14.12.10). Catalysed by benzoate/toluate 1,2-dioxygenase subunit alpha: HBDW_11870; benzoate/toluate 1,2-dioxygenase subunit beta: benB (HBDW_11880); benzoate/toluate 1,2-dioxygenase reductase component: HBDW_11890.
Step 2: (1R,6S)-1,6-Dihydroxycyclohexa-2,4-diene-1-carboxylate => Catechol. (1R,6S)-1,6-Dihydroxycyclohexa-2,4-diene-1-carboxylate + NAD+ <=> Catechol + NADH + CO2 + H+ (R00813, EC 1.3.1.25). Catalysed by dihydroxycyclohexadiene carboxylate dehydrogenase: HBDW_11900.
Step 3: New starting compound: Toluate => cis-1,2-Dihydroxy-4-methylcyclohexa-3,5-diene-1-carboxylate. Toluate + Oxygen + NADH + H+ <=> cis-1,2-Dihydroxy-4-methylcyclohexa-3,5-diene-1-carboxylate + NAD+ (R05290, EC 1.14.12.-). Catalysed by benzoate/toluate 1,2-dioxygenase subunit alpha: HBDW_11870; benzoate/toluate 1,2-dioxygenase subunit beta: benB; benzoate/toluate 1,2-dioxygenase reductase component: HBDW_11890.
Step 4: cis-1,2-Dihydroxy-4-methylcyclohexa-3,5-diene-1-carboxylate => 4-Methylcatechol. cis-1,2-Dihydroxy-4-methylcyclohexa-3,5-diene-1-carboxylate + NAD+ <=> 4-Methylcatechol + CO2 + NADH + H+ (R05292, EC 1.3.1.67). Catalysed by dihydroxycyclohexadiene carboxylate dehydrogenase: HBDW_11900.
Step 5: New starting compound: o-Toluate => 1,2-Dihydroxy-6-methylcyclohexa-3,5-dienecarboxylate. o-Toluate + Oxygen + NADH + H+ <=> 1,2-Dihydroxy-6-methylcyclohexa-3,5-dienecarboxylate + NAD+ (R05428, EC 1.14.12.-). Catalysed by benzoate/toluate 1,2-dioxygenase subunit alpha: HBDW_11870; benzoate/toluate 1,2-dioxygenase subunit beta: benB; benzoate/toluate 1,2-dioxygenase reductase component: HBDW_11890.
Step 6: 1,2-Dihydroxy-6-methylcyclohexa-3,5-dienecarboxylate => 2,3-Dihydroxytoluene. 1,2-Dihydroxy-6-methylcyclohexa-3,5-dienecarboxylate + NAD+ <=> 2,3-Dihydroxytoluene + NADH + CO2 + H+ (R05314, EC 1.3.1.68). Catalysed by dihydroxycyclohexadiene carboxylate dehydrogenase: HBDW_11900.
Step 7: New starting compound: m-Methylbenzoate => 1,6-Dihydroxy-5-methylcyclohexa-2,4-dienecarboxylate. m-Methylbenzoate + NADH + Oxygen + H+ <=> 1,6-Dihydroxy-5-methylcyclohexa-2,4-dienecarboxylate + NAD+ (R05665, EC 1.14.12.-). Catalysed by benzoate/toluate 1,2-dioxygenase subunit alpha: HBDW_11870; benzoate/toluate 1,2-dioxygenase subunit beta: benB; benzoate/toluate 1,2-dioxygenase reductase component: HBDW_11890.
Step 8: 1,6-Dihydroxy-5-methylcyclohexa-2,4-dienecarboxylate => 2,3-Dihydroxytoluene. 1,6-Dihydroxy-5-methylcyclohexa-2,4-dienecarboxylate + NAD+ <=> 2,3-Dihydroxytoluene + CO2 + NADH + H+ (R05309, EC 1.3.1.-). Catalysed by dihydroxycyclohexadiene carboxylate dehydrogenase: HBDW_11900.

[Further reactions]
  p-Tolualdehyde => Toluate. p-Tolualdehyde + NADP+ + H2O <=> Toluate + NADPH + H+ (R05289, EC 1.2.1.28). Catalysed by benzaldehyde dehydrogenase (NAD): HBDW_47190.
  2-Methylbenzaldehyde => o-Toluate. 2-Methylbenzaldehyde + NADP+ + H2O <=> o-Toluate + NADPH + H+ (R05663, EC 1.2.1.28). Catalysed by benzaldehyde dehydrogenase (NAD): HBDW_47190.
  3-Methylbenzaldehyde => m-Methylbenzoate. 3-Methylbenzaldehyde + NADP+ + H2O <=> m-Methylbenzoate + NADPH + H+ (R05664, EC 1.2.1.28). Catalysed by benzaldehyde dehydrogenase (NAD): HBDW_47190.
  2-Hydroxy-2,4-pentadienoate => 4-Hydroxy-2-oxopentanoate. 2-Hydroxy-2,4-pentadienoate + H2O <=> 4-Hydroxy-2-oxopentanoate (R02601, EC 4.2.1.80). Catalysed by 2-oxopent-4-enoate/cis-2-oxohex-4-enoate hydratase: HBDW_03980.
  2-Hydroxy-cis-hex-2,4-dienoate => 4-Hydroxy-2-oxohexanoic acid. 2-Hydroxy-cis-hex-2,4-dienoate + H2O <=> 4-Hydroxy-2-oxohexanoic acid (R05864, EC 4.2.1.132). Catalysed by 2-oxopent-4-enoate/cis-2-oxohex-4-enoate hydratase: HBDW_03980.
  Toluate => cis-1,2-Dihydroxy-4-methylcyclohexa-3,5-diene-1-carboxylate. Toluate + Oxygen + NADPH + H+ <=> cis-1,2-Dihydroxy-4-methylcyclohexa-3,5-diene-1-carboxylate + NADP+ (R05291, EC 1.14.12.-). Catalysed by benzoate/toluate 1,2-dioxygenase subunit alpha: HBDW_11870; benzoate/toluate 1,2-dioxygenase subunit beta: benB; benzoate/toluate 1,2-dioxygenase reductase component: HBDW_11890.
  cis-1,2-Dihydroxy-4-methylcyclohexa-3,5-diene-1-carboxylate => 4-Methylcatechol. cis-1,2-Dihydroxy-4-methylcyclohexa-3,5-diene-1-carboxylate + NADP+ <=> 4-Methylcatechol + CO2 + NADPH + H+ (R05293, EC 1.3.1.67). Catalysed by dihydroxycyclohexadiene carboxylate dehydrogenase: HBDW_11900.

[Other genes on the map]
  HBDW_34740

This pathway is Xylene degradation - Herbaspirillum sp. DW155.
KEGG pathway hew00622
Class: Metabolism > Xenobiotics biodegradation and metabolism

[Modules complete in this genome]
  Benzoate degradation, benzoate => catechol / methylbenzoate => methylcatechol (M00551)
